Nucleotide salvage pathway in Staphylococcus aureus M0455
Subsystem of AGORA2 Staphylococcus aureus M0455, a genome-scale metabolic model of Staphylococcus aureus M0455, version 2.01. It holds 4 reactions and 4 genes.

1. Adenine Phosphoribosyltransferase (ADPT), EC 2.4.2.7, 2.4.2.8
   Adenine + 5-Phospho-alpha-D-ribose 1-diphosphate -> AMP + Diphosphate  (cytosol)
   Genes: B964_RS09520

2. Guanine Phosphoribosyltransferase (GUAPRT), EC 2.4.2.22, 2.4.2.7, 2.4.2.8
   Guanine + 5-Phospho-alpha-D-ribose 1-diphosphate -> GMP + Diphosphate  (cytosol)
   Genes: B964_RS04015

3. Hypoxanthine Phosphoribosyltransferase (Hypoxanthine) (HXPRT), EC 2.4.2.8
   Hypoxanthine + 5-Phospho-alpha-D-ribose 1-diphosphate -> IMP + Diphosphate  (cytosol)
   Genes: B964_RS04015

4. uracil phosphoribosyltransferase (UPPRT), EC 2.4.2.9
   5-Phospho-alpha-D-ribose 1-diphosphate + uracil -> Diphosphate + UMP  (cytosol)
   Genes: B964_RS07305 and (B964_RS11585 or B964_RS07305)